One subsystem of Model Exported from COBRA Toolbox (emilpaulitz/PCM), a genome-scale metabolic model of Arabidopsis thaliana: 6 reactions and 8 genes.

1. L-Leucine:2-oxoglutarate aminotransferase, EC 2.6.1.42
   alpha-Ketoglutarate, 2-Oxoglutarate + L-Leucine <-> Glutamate + 4-Methyl-2-oxopentanoate  (chloroplast)
   Genes: LOC101245812 or LOC101265804
   Rhea 18321, 18322; KEGG R01090; MetaNetX MNXR192685

2. acetyl-CoA:3-methyl-2-oxobutanoate C-acetyltransferase (thioester-hydrolysing, carboxymethyl-forming);, EC 2.3.3.13
   H2O, water + [FA0705] CoA 2:0 [Acetyl coenzyme A] + 3-Methyl-2-oxobutanoate -> CoA + H+, proton + alpha-Isopropylmalate  (chloroplast)
   Genes: LOC101245066 or LOC101252796
   Rhea 21524, 21525; KEGG R01213; MetaNetX MNXR188277

3. 2-Isopropylmalate hydro-lyase, EC 4.2.1.33
   2 H+, proton + alpha-Isopropylmalate <-> H2O, water + 2-Isopropylmaleate  (chloroplast)
   Genes: lcl_NC_015443.3_prot_XP_010322896.1_1351 and lcl_NC_015440.3_prot_XP_004234053.1_97
   Rhea 16293, 16294; KEGG R03968; MetaNetX MNXR195472

4. 3-Isopropylmalate hydro-lyase, EC 4.2.1.33
   2 H+, proton + (2R,3S)-3-Isopropylmalate <-> H2O, water + 2-Isopropylmaleate  (chloroplast)
   Genes: lcl_NC_015443.3_prot_XP_010322896.1_1351 and lcl_NC_015440.3_prot_XP_004234053.1_97
   Rhea 10676, 10677; KEGG R04001; MetaNetX MNXR195474

5. (2R,3S)-3-isopropylmalate:NAD+ oxidoreductase, EC 1.1.1.85
   NAD+ + H+, proton + (2R,3S)-3-Isopropylmalate -> NADH + (2S)-2-Isopropyl-3-oxosuccinate  (chloroplast)
   Genes: LOC101247914 or lcl_NC_015442.3_prot_XP_004238906.1_487
   Rhea 10892, 10893; KEGG R04426; MetaNetX MNXR100878

6. 2-Oxo-4-methyl-3-carboxypentanoate decarboxylation, EC 1.1.1.85
   (2S)-2-Isopropyl-3-oxosuccinate -> CO2, carbon dioxide + H+, proton + 4-Methyl-2-oxopentanoate  (chloroplast)
   Genes: LOC101247914 or lcl_NC_015442.3_prot_XP_004238906.1_487
   Rhea 25078, 25079; KEGG R01652; MetaNetX MNXR102180

Subsystem: MetaCyc:L-leucine biosynthesis